One subsystem of AGORA2 Akkermansia sp KLE1798, a genome-scale metabolic model of Akkermansia sp KLE1798, version 2.01: 178 reactions.

- meso-2,6-Diaminoheptanedioate [extracellular space] <-> meso-2,6-Diaminoheptanedioate [periplasm]. meso-2,6-Diaminoheptanedioate diffusion extracellular to periplasm, no gene assigned.
- meso-2,6-Diaminoheptanedioate [periplasm] + ATP [cytosol] + H2O [cytosol] -> meso-2,6-Diaminoheptanedioate [cytosol] + ADP [cytosol] + H+ [cytosol] + phosphate [cytosol]. M-diaminopimelic acid ABC transport, periplasmatic, no gene assigned.
- 4-Aminobutanoate [extracellular space] <-> 4-Aminobutanoate [periplasm]. 4-Aminobutanoate diffusion extracellular to periplasm, no gene assigned.
- 4-Aminobutanoate [cytosol] + L-glutamate [periplasm] <-> 4-Aminobutanoate [periplasm] + L-glutamate [cytosol]. 4-aminobutyrate/glutamate antiport, periplasmatic, no gene assigned.
- Acetaldehyde [extracellular space] <-> Acetaldehyde [periplasm]. acetaldehyde diffusion extracellular to periplasm, no gene assigned.
- Acetaldehyde [periplasm] <-> Acetaldehyde [cytosol]. Acetaldehyde Reversible Transport, periplasmatic, no gene assigned.
- N-acetyl-D-glucosamine [extracellular space] <-> N-acetyl-D-glucosamine [periplasm]. N-acetyl-D-glucosamine diffusion extracellular to periplasm, no gene assigned.
- N-acetyl-D-glucosamine [periplasm] + Phosphoenolpyruvate [cytosol] -> N-acetyl-D-glucosamine 6-phosphate(2-) [cytosol] + Pyruvate [cytosol]. N-Acetyl-D-glucosamine transport via PEP:Pyr PTS, periplasmatic, no gene assigned.
- Acetate [extracellular space] <-> Acetate [periplasm]. acetate diffusion extracellular to periplasm, no gene assigned.
- Acetate [periplasm] <-> Acetate [cytosol]. acetate transporter, periplasmatic, no gene assigned.
- Adenine [extracellular space] <-> Adenine [periplasm]. Adenine diffusion extracellular to periplasm, no gene assigned.
- Adenine [periplasm] + H+ [periplasm] <-> Adenine [cytosol] + H+ [cytosol]. adenine transport in via proton symport, reversible, periplasmatic, no gene assigned.
- L-alanyl-L-aspartate [extracellular space] <-> L-alanyl-L-aspartate [periplasm]. L-alanyl-L-aspartate diffusion extracellular to periplasm, no gene assigned.
- L-alanyl-L-aspartate [periplasm] + ATP [cytosol] + H2O [cytosol] -> ADP [cytosol] + L-alanyl-L-aspartate [cytosol] + H+ [cytosol] + phosphate [cytosol]. L-alanyl-L-aspartate transport via ABC system, periplasmatic, no gene assigned.
- L-alanyl-L-glutamine [extracellular space] <-> L-alanyl-L-glutamine [periplasm]. L-alanyl-L-glutamine diffusion extracellular to periplasm, no gene assigned.
- L-alanyl-L-glutamine [periplasm] + ATP [cytosol] + H2O [cytosol] -> ADP [cytosol] + L-alanyl-L-glutamine [cytosol] + H+ [cytosol] + phosphate [cytosol]. L-alanyl-L-glutamine transport via ABC system, periplasmatic, no gene assigned.
- L-alanyl-L-glutamate [extracellular space] <-> L-alanyl-L-glutamate [periplasm]. L-alanyl-L-glutamate diffusion extracellular to periplasm, no gene assigned.
- L-alanyl-L-glutamate [periplasm] + ATP [cytosol] + H2O [cytosol] -> ADP [cytosol] + L-alanyl-L-glutamate [cytosol] + H+ [cytosol] + phosphate [cytosol]. L-alanyl-L-glutamate transport via ABC system, periplasmatic, no gene assigned.
- L-alanylglycine [extracellular space] <-> L-alanylglycine [periplasm]. L-alanylglycine diffusion extracellular to periplasm, no gene assigned.
- L-alanylglycine [periplasm] + ATP [cytosol] + H2O [cytosol] -> ADP [cytosol] + L-alanylglycine [cytosol] + H+ [cytosol] + phosphate [cytosol]. L-alanylglycine transport via ABC system, periplasmatic, no gene assigned.
- L-alanyl-L-histidine [extracellular space] <-> L-alanyl-L-histidine [periplasm]. L-alanyl-L-histidine diffusion extracellular to periplasm, no gene assigned.
- L-alanyl-L-histidine [periplasm] + ATP [cytosol] + H2O [cytosol] -> ADP [cytosol] + L-alanyl-L-histidine [cytosol] + H+ [cytosol] + phosphate [cytosol]. L-alanyl-L-histidine transport via ABC system, periplasmatic, no gene assigned.
- L-alanyl-L-leucine [extracellular space] <-> L-alanyl-L-leucine [periplasm]. L-alanyl-L-leucine diffusion extracellular to periplasm, no gene assigned.
- L-alanyl-L-leucine [periplasm] + ATP [cytosol] + H2O [cytosol] -> ADP [cytosol] + L-alanyl-L-leucine [cytosol] + H+ [cytosol] + phosphate [cytosol]. L-alanyl-L-leucine transport via ABC system, periplasmatic, no gene assigned.
- L-alanyl-L-threonine [extracellular space] <-> L-alanyl-L-threonine [periplasm]. L-alanyl-L-threonine diffusion extracellular to periplasm, no gene assigned.
- L-alanyl-L-threonine [periplasm] + ATP [cytosol] + H2O [cytosol] -> ADP [cytosol] + L-alanyl-L-threonine [cytosol] + H+ [cytosol] + phosphate [cytosol]. L-alanyl-L-threonine transport via ABC system, periplasmatic, no gene assigned.
- D-Arabinose [extracellular space] <-> D-Arabinose [periplasm]. D-Arabinose diffusion extracellular to periplasm, no gene assigned.
- D-Arabinose [periplasm] + H+ [periplasm] <-> D-Arabinose [cytosol] + H+ [cytosol]. D-Arabinose transport via proton symport, periplasmatic, no gene assigned.
- Arbutin [extracellular space] <-> Arbutin [periplasm]. Arbutin diffusion extracellular to periplasm, no gene assigned.
- Arbutin [periplasm] + Phosphoenolpyruvate [cytosol] -> Arbutin 6-phosphate [cytosol] + Pyruvate [cytosol]. arbutin transport via PEP:Pyr PTS, periplasmatic, no gene assigned.
- L-asparagine [extracellular space] <-> L-asparagine [periplasm]. L-asparagine diffusion extracellular to periplasm, no gene assigned.
- L-asparagine [periplasm] + H+ [periplasm] <-> L-asparagine [cytosol] + H+ [cytosol]. L-asparagine reversible transport via proton symport, periplasmatic, no gene assigned.
- Benzamide [periplasm] + H+ [periplasm] <-> Benzamide [cytosol] + H+ [cytosol]. Benzamide transport via proton symport, periplasm, no gene assigned.
- benzoate [cytosol] -> benzoate [periplasm]. beta-glucuronidase reaction product export Benzoate, periplasmatic, no gene assigned.
- benzoate [extracellular space] <-> benzoate [periplasm]. benzoate diffusion extracellular to periplasm, no gene assigned.
- calcium(2+) [extracellular space] <-> calcium(2+) [periplasm]. calcium(2+) diffusion extracellular to periplasm (EC 3.6.3.8), no gene assigned.
- calcium(2+) [periplasm] + H+ [cytosol] -> calcium(2+) [cytosol] + H+ [periplasm]. Calcium transport via proton antiport, irreversible, periplasmatic, no gene assigned.
- Cob(I)alamin [extracellular space] <-> Cob(I)alamin [periplasm]. Cob(I)alamin diffusion extracellular to periplasm, no gene assigned.
- ATP [cytosol] + Cob(I)alamin [periplasm] + H2O [cytosol] -> ADP [cytosol] + Cob(I)alamin [cytosol] + H+ [cytosol] + phosphate [cytosol]. Cob(1)alamin transport via ABC system, periplasmatic (EC 3.6.3.33), no gene assigned.
- ATP [cytosol] + Cadmium [cytosol] + H2O [cytosol] -> ADP [cytosol] + Cadmium [periplasm] + H+ [cytosol] + phosphate [cytosol]. cadmium transport out via ABC system, periplasmatic, no gene assigned.
- Cadmium [extracellular space] <-> Cadmium [periplasm]. Cadmium diffusion extracellular to periplasm, no gene assigned.
- L-cysteinylglycine [extracellular space] <-> L-cysteinylglycine [periplasm]. L-cysteinylglycine diffusion extracellular to periplasm, no gene assigned.
- ATP [cytosol] + L-cysteinylglycine [periplasm] + H2O [cytosol] -> ADP [cytosol] + L-cysteinylglycine [cytosol] + H+ [cytosol] + phosphate [cytosol]. L-cysteinylglycine transport via ABC system, periplasmatic, no gene assigned.
- Chloride [extracellular space] <-> Chloride [periplasm]. Chloride diffusion extracellular to periplasm, no gene assigned.
- Chloride [periplasm] <-> Chloride [cytosol]. Major Facilitator(MFS) TCDB:2.A.1.14.6, periplasmatic, no gene assigned.
- CO2 [extracellular space] <-> CO2 [periplasm]. carbon dioxide diffusion extracellular to periplasm, no gene assigned.
- CO2 [periplasm] <-> CO2 [cytosol]. CO2 Transporter via Diffusion, periplasmatic, no gene assigned.
- Co2+ [extracellular space] <-> Co2+ [periplasm]. Co2+ diffusion extracellular to periplasm, no gene assigned.
- Co2+ [cytosol] <-> Co2+ [periplasm]. cobalt transport in/out via permease (no H+), periplasmatic, no gene assigned.
- chromate [cytosol] + H+ [periplasm] <-> chromate [periplasm] + H+ [cytosol]. chromate transport out via proton antiport, periplasmatic, no gene assigned.
- chromate [extracellular space] <-> chromate [periplasm]. chromate diffusion extracellular to periplasm, no gene assigned.
- Cu2+ [extracellular space] <-> Cu2+ [periplasm]. Cu2+ diffusion extracellular to periplasm, no gene assigned.
- ATP [cytosol] + Cu2+ [periplasm] + H2O [cytosol] -> ADP [cytosol] + Cu2+ [cytosol] + H+ [cytosol] + phosphate [cytosol]. Copper transport via ABC system, periplasmatic, no gene assigned.
- ATP [cytosol] + Cu2+ [cytosol] + H2O [cytosol] -> ADP [cytosol] + Cu2+ [periplasm] + H+ [cytosol] + phosphate [cytosol]. Copper export via ATPase, periplasmatic, no gene assigned.
- Ethanol [extracellular space] <-> Ethanol [periplasm]. ethanol diffusion extracellular to periplasm, no gene assigned.
- Ethanol [periplasm] + H+ [periplasm] <-> Ethanol [cytosol] + H+ [cytosol]. ethanol reversible transport via proton symport, periplasmatic, no gene assigned.
- Fe2+ [extracellular space] <-> Fe2+ [periplasm]. Fe2+ diffusion extracellular to periplasm, no gene assigned.
- ATP [cytosol] + Fe2+ [periplasm] + H2O [cytosol] -> ADP [cytosol] + Fe2+ [cytosol] + H+ [cytosol] + phosphate [cytosol]. iron (II) transport via ABC system, periplasmatic, no gene assigned.
- Fe3+ [extracellular space] <-> Fe3+ [periplasm]. Fe3+ diffusion extracellular to periplasm, no gene assigned.
- ATP [cytosol] + Fe3+ [periplasm] + H2O [cytosol] -> ADP [cytosol] + Fe3+ [cytosol] + H+ [cytosol] + phosphate [cytosol]. iron (III) transport via ABC system, periplasmatic (EC 3.6.3.30), no gene assigned.
- Folate [extracellular space] <-> Folate [periplasm]. Folate diffusion extracellular to periplasm, no gene assigned.
- Folate [periplasm] + H+ [periplasm] <-> Folate [cytosol] + H+ [cytosol]. FOLt, periplasmatic, no gene assigned.
- Formate [extracellular space] <-> Formate [periplasm]. Formate diffusion extracellular to periplasm, no gene assigned.
- Formate [periplasm] <-> Formate [cytosol]. formate transport via diffusion, periplasmatic, no gene assigned.
- D-Fructose [extracellular space] <-> D-Fructose [periplasm]. D-Fructose diffusion extracellular to periplasm, no gene assigned.
- D-Fructose [periplasm] + Phosphoenolpyruvate [cytosol] -> D-Fructose 1-phosphate [cytosol] + Pyruvate [cytosol]. D-fructose transport via PEP:Pyr PTS, periplasmatic, no gene assigned.
- galactitol [extracellular space] <-> galactitol [periplasm]. galactitol diffusion extracellular to periplasm, no gene assigned.
- galactitol [periplasm] + Phosphoenolpyruvate [cytosol] -> Galactitol 1-phosphate [cytosol] + Pyruvate [cytosol]. Galactitol transport via PEP:Pyr PTS, periplasmatic, no gene assigned.
- D-Galacturonate [cytosol] + H+ [cytosol] <-> D-Galacturonate [periplasm] + H+ [periplasm]. galacturonate transport in via proton symport, periplasmatic, no gene assigned.
- D-Galacturonate [extracellular space] <-> D-Galacturonate [periplasm]. D-Galacturonate diffusion extracellular to periplasm, no gene assigned.
- D-Glucosamine [extracellular space] <-> D-Glucosamine [periplasm]. D-Glucosamine diffusion extracellular to periplasm, no gene assigned.
- D-Glucosamine [periplasm] + Phosphoenolpyruvate [cytosol] -> D-Glucosamine 6-phosphate [cytosol] + Pyruvate [cytosol]. D-glucosamine transport via PEP:Pyr PTS, periplasmatic, no gene assigned.
- D-glucuronate [extracellular space] <-> D-glucuronate [periplasm]. D-glucuronate diffusion extracellular to periplasm, no gene assigned.
- D-glucuronate [periplasm] + H+ [periplasm] <-> D-glucuronate [cytosol] + H+ [cytosol]. glucuronate transport in via proton symport, periplasmatic, no gene assigned.
- D-glucose [extracellular space] <-> D-glucose [periplasm]. D-glucose diffusion extracellular to periplasm, no gene assigned.
- D-glucose [periplasm] + Phosphoenolpyruvate [cytosol] -> D-Glucose 6-phosphate [cytosol] + Pyruvate [cytosol]. D-glucose transport via PEP:Pyr PTS, periplasmatic, no gene assigned.
- L-glutamate [extracellular space] <-> L-glutamate [periplasm]. L-glutamate diffusion extracellular to periplasm, no gene assigned.
- ATP [cytosol] + L-glutamate [periplasm] + H2O [cytosol] -> ADP [cytosol] + L-glutamate [cytosol] + H+ [cytosol] + phosphate [cytosol]. L-glutamate transport via ABC system, periplasmatic (EC 3.6.3.21), no gene assigned.
- Glycyl-L-asparagine [extracellular space] <-> Glycyl-L-asparagine [periplasm]. Glycyl-L-asparagine diffusion extracellular to periplasm, no gene assigned.
- ATP [cytosol] + Glycyl-L-asparagine [periplasm] + H2O [cytosol] -> ADP [cytosol] + Glycyl-L-asparagine [cytosol] + H+ [cytosol] + phosphate [cytosol]. Glycyl-L-asparagine transport via ABC system, periplasmatic, no gene assigned.
- Glycyl-L-aspartate [extracellular space] <-> Glycyl-L-aspartate [periplasm]. Glycyl-L-aspartate diffusion extracellular to periplasm, no gene assigned.
- ATP [cytosol] + Glycyl-L-aspartate [periplasm] + H2O [cytosol] -> ADP [cytosol] + Glycyl-L-aspartate [cytosol] + H+ [cytosol] + phosphate [cytosol]. Glycyl-L-aspartate transport via ABC system, periplasmatic, no gene assigned.
- Gly-Cys [extracellular space] <-> Gly-Cys [periplasm]. Gly-Cys diffusion extracellular to periplasm, no gene assigned.
- ATP [cytosol] + Gly-Cys [periplasm] + H2O [cytosol] -> ADP [cytosol] + Gly-Cys [cytosol] + H+ [cytosol] + phosphate [cytosol]. Gly-Cys ABC transporter, periplasmatic, no gene assigned.
- Glycerol [extracellular space] <-> Glycerol [periplasm]. Glycerol diffusion extracellular to periplasm, no gene assigned.
- Glycerol [cytosol] <-> Glycerol [periplasm]. Glycerol Transport via Channel, periplasmatic, no gene assigned.
- Glycyl-L-glutamine [extracellular space] <-> Glycyl-L-glutamine [periplasm]. Glycyl-L-glutamine diffusion extracellular to periplasm, no gene assigned.
- ATP [cytosol] + Glycyl-L-glutamine [periplasm] + H2O [cytosol] -> ADP [cytosol] + Glycyl-L-glutamine [cytosol] + H+ [cytosol] + phosphate [cytosol]. Glycyl-L-glutamine transport via ABC system, periplasmatic, no gene assigned.
- Glycyl-L-glutamate [extracellular space] <-> Glycyl-L-glutamate [periplasm]. Glycyl-L-glutamate diffusion extracellular to periplasm, no gene assigned.
- ATP [cytosol] + Glycyl-L-glutamate [periplasm] + H2O [cytosol] -> ADP [cytosol] + Glycyl-L-glutamate [cytosol] + H+ [cytosol] + phosphate [cytosol]. Glycyl-L-glutamate transport via ABC system, periplasmatic, no gene assigned.
- Glycylleucine [extracellular space] <-> Glycylleucine [periplasm]. Glycylleucine diffusion extracellular to periplasm, no gene assigned.
- Glycylleucine [periplasm] + H+ [periplasm] -> Glycylleucine [cytosol] + H+ [cytosol]. Transport of Glycylleucine by the Apical Pept1 Amino Acid Transporters, periplasmatic, no gene assigned.
- Glycyl-L-methionine [extracellular space] <-> Glycyl-L-methionine [periplasm]. Glycyl-L-methionine diffusion extracellular to periplasm, no gene assigned.
- ATP [cytosol] + Glycyl-L-methionine [periplasm] + H2O [cytosol] -> ADP [cytosol] + Glycyl-L-methionine [cytosol] + H+ [cytosol] + phosphate [cytosol]. Glycyl-L-methionine transport via ABC system, periplasmatic, no gene assigned.
- Glycylphenylalanine [extracellular space] <-> Glycylphenylalanine [periplasm]. Glycylphenylalanine diffusion extracellular to periplasm, no gene assigned.
- ATP [cytosol] + Glycylphenylalanine [periplasm] + H2O [cytosol] -> ADP [cytosol] + Glycylphenylalanine [cytosol] + H+ [cytosol] + phosphate [cytosol]. Glycyl-L-phenylalanine transport via ABC system, periplasmatic, no gene assigned.
- Glycylproline [extracellular space] <-> Glycylproline [periplasm]. Glycylproline diffusion extracellular to periplasm, no gene assigned.
- ATP [cytosol] + Glycylproline [periplasm] + H2O [cytosol] -> ADP [cytosol] + Glycylproline [cytosol] + H+ [cytosol] + phosphate [cytosol]. Glycyl-L-proline transport via ABC system, periplasmatic, no gene assigned.
- Glycyl-L-tyrosine [extracellular space] <-> Glycyl-L-tyrosine [periplasm]. Glycyl-L-tyrosine diffusion extracellular to periplasm, no gene assigned.
- ATP [cytosol] + Glycyl-L-tyrosine [periplasm] + H2O [cytosol] -> ADP [cytosol] + Glycyl-L-tyrosine [cytosol] + H+ [cytosol] + phosphate [cytosol]. Glycyl-L-tyrosine transport via ABC system, periplasmatic, no gene assigned.
- Guanosine [extracellular space] <-> Guanosine [periplasm]. Guanosine diffusion extracellular to periplasm, no gene assigned.
- Guanosine [periplasm] + H+ [periplasm] -> Guanosine [cytosol] + H+ [cytosol]. guanosine transport in via proton symport, periplasmatic, no gene assigned.
- H2O [extracellular space] <-> H2O [periplasm]. Water diffusion extracellular to periplasm, no gene assigned.
- H2O [periplasm] <-> H2O [cytosol]. H2O Transport via Diffusion, periplasmatic, no gene assigned.
- ATP [cytosol] + H2O [cytosol] + Hg2+ [cytosol] -> ADP [cytosol] + H+ [cytosol] + Hg2+ [periplasm] + phosphate [cytosol]. Mercury (Hg+2) ABC transporter, periplasmatic, no gene assigned.
- Hg2+ [extracellular space] <-> Hg2+ [periplasm]. Hg2+ diffusion extracellular to periplasm, no gene assigned.
- H+ [extracellular space] <-> H+ [periplasm]. proton diffusion extracellular to periplasm, no gene assigned.
- Indole [extracellular space] <-> Indole [periplasm]. Indole diffusion extracellular to periplasm, no gene assigned.
- H+ [periplasm] + Indole [periplasm] <-> H+ [cytosol] + Indole [cytosol]. Indole transport via proton symport, reversible, periplasmatic, no gene assigned.
- potassium [extracellular space] <-> potassium [periplasm]. potassium diffusion extracellular to periplasm, no gene assigned.
- potassium [periplasm] <-> potassium [cytosol]. potassium transport via uniport reversible (facilitated diffusion), periplasmatic, no gene assigned.
- H+ [periplasm] + potassium [cytosol] -> H+ [cytosol] + potassium [periplasm]. potassium proton antiporter irreversible, periplasmatic, no gene assigned.
- D-lactate [extracellular space] <-> D-lactate [periplasm]. D-lactate diffusion extracellular to periplasm, no gene assigned.
- H+ [periplasm] + D-lactate [periplasm] <-> H+ [cytosol] + D-lactate [cytosol]. D-Lactate Transport via Proton Symport, periplasmatic, no gene assigned.
- L-leucine [extracellular space] <-> L-leucine [periplasm]. L-leucine diffusion extracellular to periplasm, no gene assigned.
- H+ [periplasm] + L-leucine [periplasm] <-> H+ [cytosol] + L-leucine [cytosol]. L-leucine reversible transport via proton symport, periplasmatic, no gene assigned.
- Maltose [extracellular space] <-> Maltose [periplasm]. Maltose diffusion extracellular to periplasm, no gene assigned.
- Maltose [periplasm] + Phosphoenolpyruvate [cytosol] -> Maltose 6-phosphate [cytosol] + Pyruvate [cytosol]. maltose transport via PEP:Pyr PTS, periplasmatic, no gene assigned.
- D-Mannose [extracellular space] <-> D-Mannose [periplasm]. D-Mannose diffusion extracellular to periplasm, no gene assigned.
- D-Mannose [periplasm] + Phosphoenolpyruvate [cytosol] -> D-Mannose 6-phosphate [cytosol] + Pyruvate [cytosol]. D-mannose transport via PEP:Pyr PTS, periplasmatic, no gene assigned.
- L-methionyl-L-alanine [extracellular space] <-> L-methionyl-L-alanine [periplasm]. L-methionyl-L-alanine diffusion extracellular to periplasm, no gene assigned.
- ATP [cytosol] + H2O [cytosol] + L-methionyl-L-alanine [periplasm] -> ADP [cytosol] + H+ [cytosol] + L-methionyl-L-alanine [cytosol] + phosphate [cytosol]. L-methionyl-L-alanine transport via ABC system, periplasmatic, no gene assigned.
- magnesium [extracellular space] <-> magnesium [periplasm]. magnesium diffusion extracellular to periplasm, no gene assigned.
- ATP [cytosol] + H2O [cytosol] + magnesium [periplasm] -> ADP [cytosol] + H+ [cytosol] + magnesium [cytosol] + phosphate [cytosol]. magnesium transport via ABC system, periplasmatic, no gene assigned.
- magnesium [cytosol] <-> magnesium [periplasm]. magnesium transport in/out via permease (no H+), periplasmatic, no gene assigned.
- Mn2+ [extracellular space] <-> Mn2+ [periplasm]. Mn2+ diffusion extracellular to periplasm, no gene assigned.
- ATP [cytosol] + H2O [cytosol] + Mn2+ [periplasm] -> ADP [cytosol] + H+ [cytosol] + Mn2+ [cytosol] + phosphate [cytosol]. manganese transport via ABC system, periplasmatic, no gene assigned.
- D-Mannitol [extracellular space] <-> D-Mannitol [periplasm]. D-Mannitol diffusion extracellular to periplasm, no gene assigned.
- D-Mannitol [periplasm] + Phosphoenolpyruvate [cytosol] -> D-Mannitol 1-phosphate [cytosol] + Pyruvate [cytosol]. mannitol transport via PEP:Pyr PTS, periplasmatic, no gene assigned.
- Ammonium [periplasm] <-> Ammonium [cytosol]. Transport of Ammonium ion, periplasmatic, no gene assigned.
- Ammonium [extracellular space] <-> Ammonium [periplasm]. Ammonium diffusion extracellular to periplasm, no gene assigned.
- O2 [periplasm] -> O2 [cytosol]. O2 transport in via diffusion, periplasmatic, no gene assigned.
- O2 [extracellular space] <-> O2 [periplasm]. O2 diffusion extracellular to periplasm, no gene assigned.
- octadecanoate (n-C18:0) [extracellular space] <-> octadecanoate (n-C18:0) [periplasm]. octadecanoate (n-C18:0) diffusion extracellular to periplasm, no gene assigned.
- H+ [periplasm] + octadecanoate (n-C18:0) [periplasm] -> H+ [cytosol] + octadecanoate (n-C18:0) [cytosol]. Octadecanoate transport via proton symport, periplasmatic, no gene assigned.
- Lead [extracellular space] <-> Lead [periplasm]. Lead diffusion extracellular to periplasm, no gene assigned.
- ATP [cytosol] + H2O [cytosol] + Lead [cytosol] -> ADP [cytosol] + H+ [cytosol] + Lead [periplasm] + phosphate [cytosol]. Lead (Pb+2) ABC transporter, periplasmatic, no gene assigned.
- Protoheme [extracellular space] <-> Protoheme [periplasm]. Protoheme diffusion extracellular to periplasm, no gene assigned.
- ATP [cytosol] + H2O [cytosol] + Protoheme [periplasm] -> ADP [cytosol] + H+ [cytosol] + Protoheme [cytosol] + phosphate [cytosol]. Heme transport via ABC system, periplasmatic, no gene assigned.
- L-phenylalanine [extracellular space] <-> L-phenylalanine [periplasm]. L-phenylalanine diffusion extracellular to periplasm, no gene assigned.
- H+ [periplasm] + L-phenylalanine [periplasm] <-> H+ [cytosol] + L-phenylalanine [cytosol]. L-phenylalanine reversible transport via proton symport, periplasmatic, no gene assigned.
- ATP [cytosol] + H2O [cytosol] + phosphate [periplasm] -> ADP [cytosol] + H+ [cytosol] + 2 phosphate [cytosol]. phosphate transport via ABC system, periplasmatic, no gene assigned.
- H+ [periplasm] + phosphate [periplasm] <-> H+ [cytosol] + phosphate [cytosol]. Transport of Orthophosphate, periplasmatic, no gene assigned.
- phosphate [extracellular space] <-> phosphate [periplasm]. hydrogenphosphate diffusion extracellular to periplasm, no gene assigned.
- H+ [cytosol] + Propionate [cytosol] <-> H+ [periplasm] + Propionate [periplasm]. Propionate transport via proton symport reversible, periplasmatic, no gene assigned.
- Propionate [extracellular space] <-> Propionate [periplasm]. propionate diffusion extracellular to periplasm, no gene assigned.
- H+ [cytosol] + Diphosphate [cytosol] -> H+ [periplasm] + Diphosphate [periplasm]. Diphosphate export via proton symport, periplasmatic, no gene assigned.
- Diphosphate [extracellular space] <-> Diphosphate [periplasm]. Diphosphate diffusion extracellular to periplasm, no gene assigned.
- Riboflavin [extracellular space] <-> Riboflavin [periplasm]. Riboflavin diffusion extracellular to periplasm, no gene assigned.
- H+ [periplasm] + Riboflavin [periplasm] <-> H+ [cytosol] + Riboflavin [cytosol]. riboflavin transport in via proton symport reversible, periplasmatic, no gene assigned.
- Salicin [extracellular space] <-> Salicin [periplasm]. Salicin diffusion extracellular to periplasm, no gene assigned.
- Phosphoenolpyruvate [cytosol] + Salicin [periplasm] -> Pyruvate [cytosol] + Salicin 6-phosphate [cytosol]. salicin transport via PEP:Pyr PTS, periplasmatic, no gene assigned.
- D-glucitol [extracellular space] <-> D-glucitol [periplasm]. D-glucitol diffusion extracellular to periplasm, no gene assigned.
- Phosphoenolpyruvate [cytosol] + D-glucitol [periplasm] -> Pyruvate [cytosol] + D-Sorbitol 6-phosphate [cytosol]. D sorbitol transport via PEPPyr PTS, periplasmatic, no gene assigned.
- L-serine [extracellular space] <-> L-serine [periplasm]. L-serine diffusion extracellular to periplasm, no gene assigned.
- H+ [periplasm] + L-serine [periplasm] <-> H+ [cytosol] + L-serine [cytosol]. L-serine reversible transport via proton symport, periplasmatic, no gene assigned.
- Siroheme [extracellular space] <-> Siroheme [periplasm]. Siroheme diffusion extracellular to periplasm, no gene assigned.
- ATP [cytosol] + H2O [cytosol] + Siroheme [periplasm] -> ADP [cytosol] + H+ [cytosol] + phosphate [cytosol] + Siroheme [cytosol]. Siroheme transport via ABC system, periplasmatic, no gene assigned.
- sulfate [extracellular space] <-> sulfate [periplasm]. sulfate diffusion extracellular to periplasm, no gene assigned.
- H+ [periplasm] + sulfate [periplasm] <-> H+ [cytosol] + sulfate [cytosol]. sulfate transport in via proton symport, periplasmatic, no gene assigned.
- Spermidine [extracellular space] <-> Spermidine [periplasm]. Spermidine diffusion extracellular to periplasm, no gene assigned.
- ATP [cytosol] + H2O [cytosol] + Spermidine [periplasm] -> ADP [cytosol] + H+ [cytosol] + phosphate [cytosol] + Spermidine [cytosol]. spermidine transport via ABC system, periplasmatic (EC 3.6.3.31), no gene assigned.
- Succinate [extracellular space] <-> Succinate [periplasm]. Succinate diffusion extracellular to periplasm, no gene assigned.
- H+ [periplasm] + Succinate [periplasm] <-> H+ [cytosol] + Succinate [cytosol]. succinate transport via proton symport, periplasmatic, no gene assigned.
- Sucrose [extracellular space] <-> Sucrose [periplasm]. Sucrose diffusion extracellular to periplasm, no gene assigned.
- Phosphoenolpyruvate [cytosol] + Sucrose [periplasm] -> Pyruvate [cytosol] + Sucrose 6-phosphate [cytosol]. sucrose transport via PEP:Pyr PTS, periplasmatic, no gene assigned.
- L-threonine [extracellular space] <-> L-threonine [periplasm]. L-threonine diffusion extracellular to periplasm, no gene assigned.
- H+ [periplasm] + L-threonine [periplasm] <-> H+ [cytosol] + L-threonine [cytosol]. L-threonine reversible transport via proton symport, periplasmatic, no gene assigned.
- Thymidine [extracellular space] <-> Thymidine [periplasm]. Thymidine diffusion extracellular to periplasm, no gene assigned.
- H+ [periplasm] + Thymidine [periplasm] <-> H+ [cytosol] + Thymidine [cytosol]. Thymidine Transport in via Proton Symport Reversible, periplasmatic, no gene assigned.
- Trehalose [extracellular space] <-> Trehalose [periplasm]. Trehalose diffusion extracellular to periplasm, no gene assigned.
- Phosphoenolpyruvate [cytosol] + Trehalose [periplasm] -> Pyruvate [cytosol] + alpha,alpha-Trehalose 6-phosphate [cytosol]. trehalose transport via PEP:Pyr PTS, periplasmatic (EC 2.7.1.69), no gene assigned.
- tetradecanoate (n-C14:0) [extracellular space] <-> tetradecanoate (n-C14:0) [periplasm]. tetradecanoate (n-C14:0) diffusion extracellular to periplasm, no gene assigned.
- H+ [periplasm] + tetradecanoate (n-C14:0) [periplasm] -> H+ [cytosol] + tetradecanoate (n-C14:0) [cytosol]. Tetradecanoate transport via proton symport, periplasmatic, no gene assigned.
- L-tyrosine [extracellular space] <-> L-tyrosine [periplasm]. L-tyrosine diffusion extracellular to periplasm, no gene assigned.
- H+ [periplasm] + L-tyrosine [periplasm] <-> H+ [cytosol] + L-tyrosine [cytosol]. L-tyrosine reversible transport via proton symport, periplasmatic, no gene assigned.
- Zinc [extracellular space] <-> Zinc [periplasm]. Zinc diffusion extracellular to periplasm, no gene assigned.
- ATP [cytosol] + H2O [cytosol] + Zinc [periplasm] -> ADP [cytosol] + H+ [cytosol] + phosphate [cytosol] + Zinc [cytosol]. zinc transport via ABC system, periplasmatic (EC 3.6.3.5), no gene assigned.

Subsystem: Transport, periplasmatic